Histidine metabolism in Staphylococcus aureus M0197
Subsystem of AGORA2 Staphylococcus aureus M0197, a genome-scale metabolic model of Staphylococcus aureus M0197, version 2.01. It holds 17 reactions and 16 genes.

- ATP + 5-Phospho-alpha-D-ribose 1-diphosphate → Diphosphate + 1-(5-Phosphoribosyl)-ATP in the cytosol. ATP phosphoribosyltransferase (EC 2.4.2.17), encoded by 1157015.3.686_2.peg.
- Water + 1-(5-Phosphoribosyl)-ATP → proton + Diphosphate + 1-(5-Phosphoribosyl)-AMP in the cytosol. phosphoribosyl-ATP pyrophosphatase (EC 3.6.1.31), encoded by 1157015.3.678_5_4.peg.
- Water + 1-(5-Phosphoribosyl)-AMP → 1-(5-Phosphoribosyl)-5-[(5-phosphoribosylamino)methylideneamino]imidazole-4-carboxamide in the cytosol. phosphoribosyl-AMP cyclohydrolase (EC 3.5.4.19), encoded by 1157015.3.678_5_4.peg.
- 1-(5-Phosphoribosyl)-5-[(5-phosphoribosylamino)methylideneamino]imidazole-4-carboxamide ⇌ 5-[(5-phospho-1-deoxyribulos-1-ylamino)methylideneamino]-1-(5-phosphoribosyl)imidazole-4-carboxamide in the cytosol. 1-(5-phosphoribosyl)-5-[(5-phosphoribosylamino)methylideneamino)imidazole-4-carboxamide isomerase (EC 5.3.1.16), encoded by 1157015.3.680_6.peg.
- L-glutamine + 5-[(5-phospho-1-deoxyribulos-1-ylamino)methylideneamino]-1-(5-phosphoribosyl)imidazole-4-carboxamide → 5-Amino-1-(5-Phospho-D-ribosyl)imidazole-4-carboxamide + D-erythro-1-(Imidazol-4-yl)glycerol 3-phosphate + L-glutamate + proton in the cytosol. Imidazole-glycerol-3-phosphate synthase (EC 2.4.2.-), encoded by 1157015.3.681_7.peg.
- D-erythro-1-(Imidazol-4-yl)glycerol 3-phosphate → Water + 3-(Imidazol-4-yl)-2-oxopropyl phosphate in the cytosol. imidazoleglycerol-phosphate dehydratase (EC 4.2.1.19), encoded by 1157015.3.682_8.peg.
- 2-Oxoglutarate + L-Histidinol phosphate ⇌ L-glutamate + 3-(Imidazol-4-yl)-2-oxopropyl phosphate in the cytosol. Histidinol-phosphate aminotransferase (EC 2.6.1.9), encoded by SWY_RS07605 and SWY_RS11230.
- Water + L-Histidinol phosphate → L-Histidinol + hydrogenphosphate in the cytosol. histidinol-phosphatase (EC 3.1.3.15), no gene assigned.
- Water + L-Histidinol + 2 Nicotinamide adenine dinucleotide → 3 proton + L-histidine + 2 Nicotinamide adenine dinucleotide - reduced in the cytosol. histidinol dehydrogenase (EC 1.1.1.23), encoded by 1157015.3.684_15.peg.
- L-histidine → Ammonium + Urocanate in the cytosol. Histidase (EC 4.3.1.3), encoded by SWY_RS07820.
- Water + Urocanate → 4-Imidazolone-5-propanoate in the cytosol. Urocanase (EC 4.2.1.49), encoded by SWY_RS05905.
- 4-Imidazolone-5-propanoate + Water → N-Formimidoyl-L-glutamate + proton in the cytosol. Imidazolonepropionase (EC 3.5.2.7), encoded by SWY_RS05900.
- N-Formimidoyl-L-glutamate + Water + proton → Formamide + L-glutamate in the cytosol. formimidoylglutamase (EC 3.5.3.8), encoded by SWY_RS05920.
- L-Histidinol + Nicotinamide adenine dinucleotide ⇌ proton + L-Histidinal + Nicotinamide adenine dinucleotide - reduced in the cytosol. L-histidinol:NAD+ oxidoreductase, encoded by SWY_RS07610.
- Water + L-Histidinal + Nicotinamide adenine dinucleotide → 2 proton + L-histidine + Nicotinamide adenine dinucleotide - reduced in the cytosol. L-histidinal:NAD+ oxidoreductase, encoded by SWY_RS07610.
- Water + imidazole-4-acetaldehyde + Nicotinamide adenine dinucleotide → 2 proton + imidazol-4-ylacetate + Nicotinamide adenine dinucleotide - reduced in the cytosol. Imidazole Acetaldeyde Dehydrogenase (EC 1.2.1.3), encoded by SWY_RS04880 or SWY_RS17795.
- Water + Indole-3-acetamide → indole-3-acetate + Ammonium in the cytosol. iad[c] amidohydrolase (EC 3.5.1.4), encoded by SWY_RS04420.